Pathway: Metabolic pathways - Escherichia coli O44:H18 042 (EAEC) (part 5 of 10)
KEGG pathway elo01100
Organism: Escherichia coli O44:H18 042 (EAEC) (Prokaryotes > Bacteria > Enterobacteria > Escherichia)
Projected from a reference pathway through KEGG orthologs, so not all of it need apply to this organism.

[Pyruvate oxidation, pyruvate => acetyl-CoA (module M00307, complete in this genome)]
Alternative to steps 1-3: Pyruvate <=> Acetyl-CoA. Pyruvate + CoA + NAD+ <=> Acetyl-CoA + CO2 + NADH + H+ (R00209, EC 1.2.1.104). Catalysed by pyruvate dehydrogenase E1 component: aceE; dihydrolipoyl dehydrogenase: lpdA; pyruvate dehydrogenase E2 component (dihydrolipoyllysine-residue acetyltransferase): aceF. Alternatively: 2 Reduced ferredoxin + Acetyl-CoA + CO2 + 2 H+ <=> 2 Oxidized ferredoxin + Pyruvate + CoA (R01196, EC 1.2.7.1). Catalysed by pyruvate-ferredoxin/flavodoxin oxidoreductase: EC042_1524. Alternatively: Pyruvate + CoA + Oxidized flavodoxin <=> Acetyl-CoA + CO2 + Reduced flavodoxin (R10866, EC 1.2.8.1). Catalysed by pyruvate-ferredoxin/flavodoxin oxidoreductase: EC042_1524.
4. Enzyme N6-(dihydrolipoyl)lysine <=> Enzyme N6-(lipoyl)lysine. Reaction R07618 (lpdA), as in step 6 of module M00009.

[Glycogen biosynthesis, glucose-1P => glycogen/starch (module M00854, complete in this genome)]
1. D-Glucose 1-phosphate <=> UDP-glucose. UTP + D-Glucose 1-phosphate <=> Diphosphate + UDP-glucose (R00289, EC 2.7.7.9). Catalysed by UTP--glucose-1-phosphate uridylyltransferase: galU (EC042_1291), galF (EC042_2279).
2. UDP-glucose <=> Amylose. Reaction R00292. No gene is listed for this step.
3. From the substrate of step 1: D-Glucose 1-phosphate <=> ADP-glucose. ATP + D-Glucose 1-phosphate <=> Diphosphate + ADP-glucose (R00948, EC 2.7.7.27). Catalysed by glucose-1-phosphate adenylyltransferase: glgC (EC042_3697).
4. ADP-glucose <=> Amylose. ADP-glucose + Amylose <=> ADP + Amylose (R02421, EC 2.4.1.21). Catalysed by starch synthase: glgA (EC042_3696).
5. Amylose <=> Starch (R02110, EC 2.4.1.18). Catalysed by 1,4-alpha-glucan branching enzyme: glgB (EC042_3699).

[Lipoic acid biosynthesis, plants and bacteria, octanoyl-ACP => dihydrolipoyl-E2/H (module M00881, complete in this genome)]
1. Octanoyl-[acp] <=> [Lipoyl-carrier protein E2]-N6-octanoyl-L-lysine. Octanoyl-[acp] + Lipoyl-carrier protein E2 <=> [Lipoyl-carrier protein E2]-N6-octanoyl-L-lysine + Acyl-carrier protein (R12427, EC 2.3.1.181). Catalysed by lipoyl(octanoyl) transferase: lipB (EC042_0665).
2. [Lipoyl-carrier protein E2]-N6-octanoyl-L-lysine <=> Enzyme N6-(dihydrolipoyl)lysine. [Lipoyl-carrier protein E2]-N6-octanoyl-L-lysine + [Fe-S] cluster scaffold protein carrying a [4Fe-4S]2+ cluster + 2 S-Adenosyl-L-methionine + 2 Reduced [2Fe-2S] ferredoxin + 8 H+ <=> Enzyme N6-(dihydrolipoyl)lysine + [Fe-S] cluster scaffold protein + 2 Hydrogen sulfide + 4 Fe2+ + 2 L-Methionine + 2 5'-Deoxyadenosine + 2 Oxidized [2Fe-2S] ferredoxin (R12423, EC 2.8.1.8). Catalysed by lipoyl synthase: lipA (EC042_0663).
3. From the substrate of step 1: Octanoyl-[acp] <=> [Glycine cleavage system H]-N6-octanoyl-L-lysine. Octanoyl-[acp] + Glycine cleavage system H <=> [Glycine cleavage system H]-N6-octanoyl-L-lysine + Acyl-carrier protein (R12428, EC 2.3.1.181). Catalysed by lipoyl(octanoyl) transferase: lipB.
4. [Glycine cleavage system H]-N6-octanoyl-L-lysine <=> Dihydrolipoylprotein. [Glycine cleavage system H]-N6-octanoyl-L-lysine + [Fe-S] cluster scaffold protein carrying a [4Fe-4S]2+ cluster + 2 S-Adenosyl-L-methionine + 2 Reduced [2Fe-2S] ferredoxin + 8 H+ <=> Dihydrolipoylprotein + [Fe-S] cluster scaffold protein + 2 Hydrogen sulfide + 4 Fe2+ + 2 L-Methionine + 2 5'-Deoxyadenosine + 2 Oxidized [2Fe-2S] ferredoxin (R12424, EC 2.8.1.8). Catalysed by lipoyl synthase: lipA.

[Guanine ribonucleotide degradation, GMP => Urate (module M00959, complete in this genome)]
1. GMP <=> Guanosine. GMP + H2O <=> Guanosine + Orthophosphate (R01227, EC 3.1.3.5, 3.1.3.-). Catalysed by 5'-nucleotidase: nagD; 5'/3'-nucleotidase: surE; 5'-nucleotidase / UDP-sugar diphosphatase: ushA; GMP/IMP 5'-nucleotidase: EC042_3660.
2. Guanosine <=> Guanine. Guanosine + Orthophosphate <=> Guanine + alpha-D-Ribose 1-phosphate (R02147, EC 2.4.2.1). Catalysed by purine-nucleoside phosphorylase: deoD; purine-nucleoside/S-methyl-5'-thioadenosine phosphorylase / adenosine deaminase: EC042_2795; purine/pyrimidine-nucleoside phosphorylase: EC042_0424.
3. Guanine <=> Xanthine. Guanine + H2O <=> Xanthine + Ammonia (R01676, EC 3.5.4.3). Catalysed by guanine deaminase: guaD (EC042_3095).
4. Xanthine <=> Urate. Reaction R02103 (xdhA, EC042_0314, EC042_0315, xdhB, xdhC, EC042_0316), as in step 7 of module M00958.

[Thiamine salvage pathway, HMP/HET => TMP (module M00899, complete in this genome)]
1. 5-(2-Hydroxyethyl)-4-methylthiazole <=> 4-Methyl-5-(2-phosphooxyethyl)thiazole. ATP + 5-(2-Hydroxyethyl)-4-methylthiazole <=> ADP + 4-Methyl-5-(2-phosphooxyethyl)thiazole (R04448, EC 2.7.1.50). Catalysed by hydroxyethylthiazole kinase: thiM (EC042_2336).
2. New starting compound: 4-Amino-5-hydroxymethyl-2-methylpyrimidine <=> 4-Amino-2-methyl-5-(phosphooxymethyl)pyrimidine. ATP + 4-Amino-5-hydroxymethyl-2-methylpyrimidine <=> ADP + 4-Amino-2-methyl-5-(phosphooxymethyl)pyrimidine (R03471, EC 2.7.1.49). Catalysed by hydroxymethylpyrimidine/phosphomethylpyrimidine kinase: thiD (EC042_2335).
3. 4-Amino-2-methyl-5-(phosphooxymethyl)pyrimidine <=> 4-Amino-5-hydroxymethyl-2-methylpyrimidine diphosphate. ATP + 4-Amino-2-methyl-5-(phosphooxymethyl)pyrimidine <=> ADP + 4-Amino-5-hydroxymethyl-2-methylpyrimidine diphosphate (R04509, EC 2.7.4.7). Catalysed by hydroxymethylpyrimidine/phosphomethylpyrimidine kinase: thiD.
4. 4-Amino-5-hydroxymethyl-2-methylpyrimidine diphosphate + 4-Methyl-5-(2-phosphooxyethyl)thiazole <=> Thiamin monophosphate. 4-Amino-5-hydroxymethyl-2-methylpyrimidine diphosphate + 4-Methyl-5-(2-phosphooxyethyl)thiazole <=> Diphosphate + Thiamin monophosphate (R03223, EC 2.5.1.3). Catalysed by thiamine-phosphate pyrophosphorylase: thiE (EC042_4360).

[dTDP-D-Fuc4NAc biosynthesis, Glc-1P => dTDP-D-Fuc4NAc (module M01025, complete in this genome)]
1. D-Glucose 1-phosphate <=> dTDP-glucose. dTTP + D-Glucose 1-phosphate <=> Diphosphate + dTDP-glucose (R02328, EC 2.7.7.24). Catalysed by glucose-1-phosphate thymidylyltransferase: rffH (EC042_4166).
2. dTDP-glucose <=> dTDP-4-oxo-6-deoxy-D-glucose. dTDP-glucose <=> dTDP-4-oxo-6-deoxy-D-glucose + H2O (R06513, EC 4.2.1.46). Catalysed by dTDP-glucose 4,6-dehydratase: rffG (EC042_4165).
3. dTDP-4-oxo-6-deoxy-D-glucose <=> dTDP-4-amino-4,6-dideoxy-D-galactose. dTDP-4-amino-4,6-dideoxy-D-galactose + 2-Oxoglutarate <=> dTDP-4-oxo-6-deoxy-D-glucose + L-Glutamate (R04438, EC 2.6.1.59). Catalysed by dTDP-4-amino-4,6-dideoxygalactose transaminase: rffA (EC042_4168).
4. dTDP-4-amino-4,6-dideoxy-D-galactose <=> dTDP-4-acetamido-4,6-dideoxy-alpha-D-galactose. Acetyl-CoA + dTDP-4-amino-4,6-dideoxy-D-galactose <=> CoA + dTDP-4-acetamido-4,6-dideoxy-alpha-D-galactose (R10142, EC 2.3.1.210). Catalysed by dTDP-4-amino-4,6-dideoxy-D-galactose acyltransferase: rffC (EC042_4167).

[Serine biosynthesis, glycerate-3P => serine (module M00020, complete in this genome)]
1. 3-Phospho-D-glycerate <=> 3-Phosphonooxypyruvate. 3-Phospho-D-glycerate + NAD+ <=> 3-Phosphonooxypyruvate + NADH + H+ (R01513, EC 1.1.1.95). Catalysed by D-3-phosphoglycerate dehydrogenase / 2-oxoglutarate reductase: serA (EC042_3123).
2. 3-Phosphonooxypyruvate <=> O-Phospho-L-serine. O-Phospho-L-serine + 2-Oxoglutarate <=> 3-Phosphonooxypyruvate + L-Glutamate (R04173, EC 2.6.1.52). Catalysed by phosphoserine aminotransferase: serC.
3. O-Phospho-L-serine <=> L-Serine. O-Phospho-L-serine + H2O <=> L-Serine + Orthophosphate (R00582, EC 3.1.3.3). Catalysed by phosphoserine phosphatase: serB (EC042_4885).

[Phenylalanine biosynthesis, chorismate => phenylpyruvate => phenylalanine (module M00024, complete in this genome)]
1. Chorismate <=> Prephenate (R01715, EC 5.4.99.5). Catalysed by chorismate mutase / prephenate dehydratase: pheA (EC042_2799); chorismate mutase / prephenate dehydrogenase: tyrA (EC042_2800).
2. Prephenate <=> Phenylpyruvate. Prephenate <=> Phenylpyruvate + H2O + CO2 (R01373, EC 4.2.1.51). Catalysed by chorismate mutase / prephenate dehydratase: pheA.
3. Phenylpyruvate <=> L-Phenylalanine. L-Phenylalanine + 2-Oxoglutarate <=> Phenylpyruvate + L-Glutamate (R00694, EC 2.6.1.1, 2.6.1.57, 2.6.1.9). Catalysed by aspartate aminotransferase: aspC (EC042_1019); histidinol-phosphate aminotransferase: hisC; aromatic-amino-acid transaminase: tyrB (EC042_4422).

[Tyrosine biosynthesis, chorismate => HPP => tyrosine (module M00025, complete in this genome)]
1. Chorismate <=> Prephenate. Reaction R01715 (pheA, tyrA), as in step 1 of module M00024.
2. Prephenate <=> 3-(4-Hydroxyphenyl)pyruvate. Prephenate + NAD+ <=> 3-(4-Hydroxyphenyl)pyruvate + CO2 + NADH + H+ (R01728, EC 1.3.1.12). Catalysed by chorismate mutase / prephenate dehydrogenase: tyrA.
3. 3-(4-Hydroxyphenyl)pyruvate <=> L-Tyrosine. L-Tyrosine + 2-Oxoglutarate <=> 3-(4-Hydroxyphenyl)pyruvate + L-Glutamate (R00734, EC 2.6.1.1, 2.6.1.57, 2.6.1.9). Catalysed by aspartate aminotransferase: aspC; histidinol-phosphate aminotransferase: hisC; aromatic-amino-acid transaminase: tyrB.

[Proline biosynthesis, glutamate => proline (module M00015, complete in this genome)]
1. L-Glutamate <=> L-Glutamyl 5-phosphate. ATP + L-Glutamate <=> ADP + L-Glutamyl 5-phosphate (R00239, EC 2.7.2.11). Catalysed by glutamate 5-kinase: proB (EC042_0303).
2. L-Glutamyl 5-phosphate <=> L-Glutamate 5-semialdehyde. L-Glutamate 5-semialdehyde + Orthophosphate + NADP+ <=> L-Glutamyl 5-phosphate + NADPH + H+ (R03313, EC 1.2.1.41). Catalysed by glutamate-5-semialdehyde dehydrogenase: proA (EC042_0304).
3. L-Glutamate 5-semialdehyde <=> (S)-1-Pyrroline-5-carboxylate. L-Glutamate 5-semialdehyde <=> (S)-1-Pyrroline-5-carboxylate + H2O (R03314). Non-enzymatic.
4. (S)-1-Pyrroline-5-carboxylate <=> L-Proline. L-Proline + NADP+ <=> (S)-1-Pyrroline-5-carboxylate + NADPH + H+ (R01251, EC 1.5.1.2). Catalysed by pyrroline-5-carboxylate reductase: proC (EC042_0419).

[Betaine biosynthesis, choline => betaine (module M00555, complete in this genome)]
1. Choline <=> Betaine aldehyde. Choline + Acceptor <=> Betaine aldehyde + Reduced acceptor (R01025, EC 1.1.99.1). Catalysed by choline dehydrogenase: betA (EC042_0344).
2. Betaine aldehyde <=> Betaine. Betaine aldehyde + NAD+ + H2O <=> Betaine + NADH + 2 H+ (R02565, EC 1.2.1.8). Catalysed by betaine-aldehyde dehydrogenase: betB (EC042_0345). Alternatively: Betaine aldehyde + NADP+ + H2O <=> Betaine + NADPH + 2 H+ (R02566, EC 1.2.1.8). Catalysed by betaine-aldehyde dehydrogenase: betB.

[Phosphatidylethanolamine (PE) biosynthesis, PA => PS => PE (module M00093, complete in this genome)]
1. Phosphatidate <=> CDP-diacylglycerol. CTP + Phosphatidate <=> Diphosphate + CDP-diacylglycerol (R01799, EC 2.7.7.41). Catalysed by phosphatidate cytidylyltransferase: cdsA (EC042_0173).
2. CDP-diacylglycerol <=> Phosphatidylserine. CDP-diacylglycerol + L-Serine <=> CMP + Phosphatidylserine (R01800, EC 2.7.8.8). Catalysed by CDP-diacylglycerol---serine O-phosphatidyltransferase: pssA (EC042_2791).
3. Phosphatidylserine <=> Phosphatidylethanolamine. Phosphatidylserine <=> Phosphatidylethanolamine + CO2 (R02055, EC 4.1.1.65). Catalysed by phosphatidylserine decarboxylase: psd (EC042_4635).

[Arginine biosynthesis, ornithine => arginine (module M00844, complete in this genome)]
1. Carbamoyl phosphate + L-Ornithine <=> L-Citrulline. Carbamoyl phosphate + L-Ornithine <=> Orthophosphate + L-Citrulline (R01398, EC 2.1.3.3). Catalysed by ornithine carbamoyltransferase: argI (EC042_4729).
2. L-Citrulline + L-Aspartate <=> N-(L-Arginino)succinate. ATP + L-Citrulline + L-Aspartate <=> AMP + Diphosphate + N-(L-Arginino)succinate (R01954, EC 6.3.4.5). Catalysed by argininosuccinate synthase: argG (EC042_3463).
3. N-(L-Arginino)succinate <=> L-Arginine + Fumarate. N-(L-Arginino)succinate <=> Fumarate + L-Arginine (R01086, EC 4.3.2.1). Catalysed by argininosuccinate lyase: argH (EC042_4335).

[Sulfoquinovose degradation, sulfoglycolytic Embden-Meyerhof pathway, beta-sulfoquinovose => (S)-DHPS (module M01049, complete in this genome)]
1. 6-Sulfo-beta-D-quinovose <=> 6-Deoxy-6-sulfo-D-fructose (R10765, EC 5.3.1.31). Catalysed by sulfoquinovose isomerase: EC042_4254.
2. 6-Deoxy-6-sulfo-D-fructose <=> 6-Deoxy-6-sulfo-D-fructose 1-phosphate. ATP + 6-Deoxy-6-sulfo-D-fructose <=> ADP + 6-Deoxy-6-sulfo-D-fructose 1-phosphate (R10970, EC 2.7.1.184). Catalysed by sulfofructose kinase: EC042_4257.
3. 6-Deoxy-6-sulfo-D-fructose 1-phosphate <=> (2S)-3-Sulfolactaldehyde. 6-Deoxy-6-sulfo-D-fructose 1-phosphate <=> Glycerone phosphate + (2S)-3-Sulfolactaldehyde (R10760, EC 4.1.2.57). Catalysed by sulfofructosephosphate aldolase: EC042_4255.
4. (2S)-3-Sulfolactaldehyde <=> (2S)-2,3-Dihydroxypropane-1-sulfonate. (2S)-2,3-Dihydroxypropane-1-sulfonate + NAD+ <=> (2S)-3-Sulfolactaldehyde + NADH + H+ (R10719, EC 1.1.1.373). Catalysed by 4-hydroxybutyrate dehydrogenase / sulfolactaldehyde 3-reductase: EC042_4256.

[GDP-Man biosynthesis, Fru-6P => GDP-Man (module M01000, complete in this genome)]
1. D-Fructose 6-phosphate <=> D-Mannose 6-phosphate. D-Mannose 6-phosphate <=> D-Fructose 6-phosphate (R00772, EC 5.3.1.8). Catalysed by mannose-6-phosphate isomerase: manA (EC042_1781).
2. D-Mannose 6-phosphate <=> D-Mannose 1-phosphate (R01818, EC 5.4.2.8). Catalysed by phosphomannomutase: EC042_2275, manB (EC042_2285).
3. D-Mannose 1-phosphate <=> GDP-mannose. GTP + D-Mannose 1-phosphate <=> Diphosphate + GDP-mannose (R00885, EC 2.7.7.13). Catalysed by mannose-1-phosphate guanylyltransferase: EC042_2276, manC (EC042_2286).

[Cysteine biosynthesis, serine => cysteine (module M00021, complete in this genome)]
1. L-Serine <=> O-Acetyl-L-serine. L-Serine + Acetyl-CoA <=> O-Acetyl-L-serine + CoA (R00586, EC 2.3.1.30). Catalysed by serine O-acetyltransferase: cysE (EC042_3917).
2. O-Acetyl-L-serine + Hydrogen sulfide <=> L-Cysteine. O-Acetyl-L-serine + Hydrogen sulfide <=> L-Cysteine + Acetate (R00897, EC 2.5.1.47). Catalysed by cysteine synthase: cysK (EC042_2623).

[C10-C20 isoprenoid biosynthesis, bacteria (module M00364, complete in this genome)]
1. Dimethylallyl diphosphate + Isopentenyl diphosphate <=> Geranyl diphosphate. Dimethylallyl diphosphate + Isopentenyl diphosphate <=> Diphosphate + Geranyl diphosphate (R01658, EC 2.5.1.1). Catalysed by farnesyl diphosphate synthase: ispA (EC042_0459).
2. Geranyl diphosphate + Isopentenyl diphosphate <=> trans,trans-Farnesyl diphosphate. Geranyl diphosphate + Isopentenyl diphosphate <=> Diphosphate + trans,trans-Farnesyl diphosphate (R02003, EC 2.5.1.10). Catalysed by farnesyl diphosphate synthase: ispA.
3. trans,trans-Farnesyl diphosphate + Isopentenyl diphosphate <=> Geranylgeranyl diphosphate. Reaction R02061. No gene is listed for this step.

[Glutathione biosynthesis, glutamate => glutathione (module M00118, complete in this genome)]
1. L-Glutamate <=> gamma-L-Glutamyl-L-cysteine. ATP + L-Glutamate + L-Cysteine <=> ADP + Orthophosphate + gamma-L-Glutamyl-L-cysteine (R00894, EC 6.3.2.2). Catalysed by glutamate---cysteine ligase: gshA (EC042_2885); glutamate---cysteine ligase / carboxylate-amine ligase: ybdK (EC042_0615).
2. gamma-L-Glutamyl-L-cysteine <=> Glutathione. ATP + gamma-L-Glutamyl-L-cysteine + Glycine <=> ADP + Orthophosphate + Glutathione (R00497, EC 6.3.2.3). Catalysed by glutathione synthase: gshB (EC042_3154).

[Phosphate acetyltransferase-acetate kinase pathway, acetyl-CoA => acetate (module M00579, complete in this genome)]
1. Acetyl-CoA <=> Acetyl phosphate. Acetyl-CoA + Orthophosphate <=> CoA + Acetyl phosphate (R00230, EC 2.3.1.8). Catalysed by phosphotransacetylase: eutD (EC042_2657); phosphate acetyltransferase: pta (EC042_2538).
2. Acetyl phosphate <=> Acetate. ATP + Acetate <=> ADP + Acetyl phosphate (R00315, EC 2.7.2.1). Catalysed by acetate kinase: ackA (EC042_2537).

[Glycogen degradation, glycogen => glucose-6P (module M00855, complete in this genome)]
1. Starch <=> D-Glucose 1-phosphate. Starch + Orthophosphate <=> Amylose + D-Glucose 1-phosphate (R02111, EC 2.4.1.1). Catalysed by glycogen phosphorylase: malP (EC042_3678), glgP (EC042_3695); 4-alpha-glucanotransferase: malQ (EC042_3677); glycogen debranching enzyme: glgX (EC042_3698).
2. D-Glucose 1-phosphate <=> D-Glucose 6-phosphate (R08639, EC 5.4.2.2). Catalysed by phosphoglucomutase: pgm (EC042_0716).

[Proline degradation, proline => glutamate (module M00970, complete in this genome)]
1. L-Proline <=> (S)-1-Pyrroline-5-carboxylate. L-Proline + Quinone <=> (S)-1-Pyrroline-5-carboxylate + Hydroquinone (R01253, EC 1.5.5.2). Catalysed by RHH-type transcriptional regulator, proline utilization regulon repressor / proline dehydrogenase / delta 1-pyrroline-5-carboxylate dehydrogenase: putA (EC042_1089).
2. (S)-1-Pyrroline-5-carboxylate <=> L-Glutamate 5-semialdehyde. L-Glutamate 5-semialdehyde <=> (S)-1-Pyrroline-5-carboxylate + H2O (R03314). Non-enzymatic.
3. L-Glutamate 5-semialdehyde <=> L-Glutamate. L-Glutamate 5-semialdehyde + NADP+ + H2O <=> L-Glutamate + NADPH + H+ (R13148, EC 1.2.1.88). Catalysed by RHH-type transcriptional regulator, proline utilization regulon repressor / proline dehydrogenase / delta 1-pyrroline-5-carboxylate dehydrogenase: putA.

[GDP-L-Fuc biosynthesis, GDP-Man => GDP-L-Fuc (module M01016, complete in this genome)]
1. GDP-mannose <=> GDP-4-dehydro-6-deoxy-D-mannose. GDP-mannose <=> GDP-4-dehydro-6-deoxy-D-mannose + H2O (R00888, EC 4.2.1.47). Catalysed by GDPmannose 4,6-dehydratase: gmd (EC042_2290).
2. GDP-4-dehydro-6-deoxy-D-mannose <=> GDP-L-fucose. GDP-L-fucose + NADP+ <=> GDP-4-dehydro-6-deoxy-D-mannose + NADPH + H+ (R05692, EC 1.1.1.271). Catalysed by GDP-L-fucose synthase: fcl (EC042_2289).

[UDP-ManNAcA biosynthesis, UDP-GlcNAc => UDP-ManNAcA (module M01014, complete in this genome)]
1. UDP-N-acetyl-alpha-D-glucosamine <=> UDP-N-acetyl-D-mannosamine (R00420, EC 5.1.3.14). Catalysed by UDP-N-acetylglucosamine 2-epimerase (non-hydrolysing): rffE (EC042_4163).
2. UDP-N-acetyl-D-mannosamine <=> UDP-N-acetyl-D-mannosaminouronate. UDP-N-acetyl-D-mannosamine + 2 NAD+ + H2O <=> UDP-N-acetyl-D-mannosaminouronate + 2 NADH + 2 H+ (R03317, EC 1.1.1.336). Catalysed by UDP-N-acetyl-D-mannosaminuronic acid dehydrogenase: rffD (EC042_4164).

[Reductive pentose phosphate cycle (Calvin cycle) (module M00165, partly present)]
1. CO2 + D-Ribulose 1,5-bisphosphate <=> 3-Phospho-D-glycerate. Reaction R00024. No gene is listed for this step.
2. 3-Phospho-D-glycerate <=> 3-Phospho-D-glyceroyl phosphate. Reaction R01512 (pgk), as in step 7 of module M00001.
3. 3-Phospho-D-glyceroyl phosphate <=> D-Glyceraldehyde 3-phosphate. Reaction R01061 (gapC, gapA), as in step 6 of module M00001.
4. D-Glyceraldehyde 3-phosphate <=> Glycerone phosphate. Reaction R01015 (tpiA), as in step 5 of module M00001.
5. D-Glyceraldehyde 3-phosphate + Glycerone phosphate <=> D-Fructose 1,6-bisphosphate. Reaction R01068 (fbaA, fbaB), as in step 4 of module M00001.
6. D-Fructose 1,6-bisphosphate <=> D-Fructose 6-phosphate. Reaction R00762 (EC042_3139, glpX, fbp), as in step 8 of module M00003.
7. D-Fructose 6-phosphate + D-Glyceraldehyde 3-phosphate <=> D-Erythrose 4-phosphate + D-Xylulose 5-phosphate. Reaction R01067 (tktB, tktA), as in step 8 of module M00004.
8. D-Erythrose 4-phosphate + Glycerone phosphate <=> Sedoheptulose 1,7-bisphosphate. Sedoheptulose 1,7-bisphosphate <=> Glycerone phosphate + D-Erythrose 4-phosphate (R01829, EC 4.1.2.13). Catalysed by fructose-bisphosphate aldolase, class II: fbaA; fructose-bisphosphate aldolase, class I: fbaB.
9. From the product of step 7: D-Erythrose 4-phosphate + D-Fructose 6-phosphate <=> Sedoheptulose 7-phosphate + D-Glyceraldehyde 3-phosphate. Reaction R08575 (talB, talA), as in step 7 of module M00004.
10. From the product of step 8: Sedoheptulose 1,7-bisphosphate <=> Sedoheptulose 7-phosphate. Reaction R01845. No gene is listed for this step.
11. Sedoheptulose 7-phosphate + D-Glyceraldehyde 3-phosphate <=> D-Ribose 5-phosphate + D-Xylulose 5-phosphate. Reaction R01641 (tktB, tktA), as in step 6 of module M00004.
12. D-Ribose 5-phosphate <=> D-Ribulose 5-phosphate. Reaction R01056 (rpiA, EC042_4457), as in step 5 of module M00004.
13. From the product of step 11: D-Xylulose 5-phosphate <=> D-Ribulose 5-phosphate. Reaction R01529 (rpe), as in step 4 of module M00004.
14. D-Ribulose 5-phosphate <=> D-Ribulose 1,5-bisphosphate. ATP + D-Ribulose 5-phosphate <=> ADP + D-Ribulose 1,5-bisphosphate (R01523, EC 2.7.1.19). Catalysed by phosphoribulokinase: prkB (EC042_3617).

[Reductive citrate cycle (Arnon-Buchanan cycle) (module M00173, partly present)]
1. Acetyl-CoA <=> Pyruvate. Reaction R01196 (EC042_1524), as in the alternative to steps 1-3 of module M00307. Alternatively: Reaction R10866 (EC042_1524), as in the alternative to steps 1-3 of module M00307.
2. Pyruvate <=> Phosphoenolpyruvate. ATP + Pyruvate + H2O <=> AMP + Phosphoenolpyruvate + Orthophosphate (R00199, EC 2.7.9.2). Catalysed by pyruvate, water dikinase: ppsA (EC042_1869).
3. Phosphoenolpyruvate <=> Oxaloacetate. Orthophosphate + Oxaloacetate <=> H2O + Phosphoenolpyruvate + CO2 (R00345, EC 4.1.1.31). Catalysed by phosphoenolpyruvate carboxylase: ppc (EC042_4331).
4. Oxaloacetate <=> (S)-Malate. Reaction R00342 (mdh), as in step 10 of module M00009.
5. (S)-Malate <=> Fumarate. Reaction R01082 (fumA, fumB, fumC, EC042_3138), as in step 9 of module M00009.
6. Fumarate <=> Succinate. Reaction R02164 (sdhA, sdhB, sdhC, sdhD, frdA, frdB, frdC, frdD), as in step 8 of module M00009.
7. Succinate <=> Succinyl-CoA. Reaction R00405 (sucD, sucC), as in step 7 of module M00009.
8. Succinyl-CoA <=> 2-Oxoglutarate. Reaction R01197. No gene is listed for this step.
9. 2-Oxoglutarate <=> Isocitrate. Reaction R00267 (icd), as in step 3 of module M00009.
10. Isocitrate <=> cis-Aconitate. Reaction R01900 (acnB, acnA), as in step 2 of module M00009.
11. cis-Aconitate <=> Citrate. Reaction R01325 (acnB, acnA), as in step 2 of module M00009.
12. Citrate <=> (3S)-Citryl-CoA. Reaction R01322. No gene is listed for this step.
13. (3S)-Citryl-CoA <=> Oxaloacetate + Acetyl-CoA. Reaction R00354. No gene is listed for this step.

[Methylaspartate cycle (module M00740, partly present)]
1. Oxaloacetate + Acetyl-CoA <=> Citrate. Reaction R00351 (gltA, prpC), as in step 1 of module M00009.
2. Citrate <=> cis-Aconitate. Reaction R01325 (acnB, acnA), as in step 2 of module M00009.
3. cis-Aconitate <=> Isocitrate. Reaction R01900 (acnB, acnA), as in step 2 of module M00009.
4. Isocitrate <=> Oxalosuccinate. Reaction R01899 (icd), as in step 3 of module M00009.
5. Oxalosuccinate <=> 2-Oxoglutarate. Reaction R00268 (icd), as in step 3 of module M00009.
6. 2-Oxoglutarate <=> L-Glutamate. L-Glutamate + NADP+ + H2O <=> 2-Oxoglutarate + Ammonia + NADPH + H+ (R00248, EC 1.4.1.13, 1.4.1.4). Catalysed by glutamate dehydrogenase (NADP+): gdhA (EC042_1926); glutamate synthase (NADPH) large chain: gltB (EC042_3502); glutamate synthase (NADPH) small chain: gltD (EC042_3503).
7. L-Glutamate <=> L-threo-3-Methylaspartate. L-threo-3-Methylaspartate <=> L-Glutamate (R00262, EC 5.4.99.1). Catalysed by methylaspartate mutase sigma subunit: mamA (EC042_0756); methylaspartate mutase epsilon subunit: mutE (EC042_0754).
8. L-threo-3-Methylaspartate <=> Mesaconate. L-threo-3-Methylaspartate <=> Mesaconate + Ammonia (R03696, EC 4.3.1.2). Catalysed by methylaspartate ammonia-lyase: EC042_0753.
9. Mesaconate <=> 2-Methylfumaryl-CoA. Reaction R10904. No gene is listed for this step.
10. 2-Methylfumaryl-CoA <=> L-erythro-3-Methylmalyl-CoA. Reaction R05076. No gene is listed for this step.
11. L-erythro-3-Methylmalyl-CoA <=> Glyoxylate. Reaction R00934. No gene is listed for this step.
12. Glyoxylate + Acetyl-CoA <=> L-Malyl-CoA. Reaction R00473. No gene is listed for this step.
13. L-Malyl-CoA <=> (S)-Malate. Reaction R10612. No gene is listed for this step.
14. (S)-Malate <=> Oxaloacetate. Reaction R00342 (mdh), as in step 10 of module M00009.

[Thiamine biosynthesis, prokaryotes, AIR (+ DXP/tyrosine) => TMP/TPP (module M00127, partly present)]
1. Sulfur-carrier protein <=> Adenylyl-[sulfur-carrier protein]. Sulfur-carrier protein + ATP <=> Adenylyl-[sulfur-carrier protein] + Diphosphate (R07459, EC 2.7.7.73). Catalysed by sulfur carrier protein ThiS adenylyltransferase: thiF (EC042_4359).
2. Adenylyl-[sulfur-carrier protein] <=> Thiocarboxy-[sulfur-carrier protein]. [Enzyme]-S-sulfanylcysteine + Adenylyl-[sulfur-carrier protein] + Reduced acceptor <=> AMP + Thiocarboxy-[sulfur-carrier protein] + [Enzyme]-cysteine + Acceptor (R07461, EC 2.8.1.4). Catalysed by tRNA uracil 4-sulfurtransferase: EC042_0461.
3. New starting compound: L-Tyrosine <=> Iminoglycine. L-Tyrosine + S-Adenosyl-L-methionine + Reduced acceptor <=> Iminoglycine + 4-Cresol + 5'-Deoxyadenosine + L-Methionine + Acceptor (R10246, EC 4.1.99.19). Catalysed by 2-iminoacetate synthase: thiH (EC042_4357).
4. 1-Deoxy-D-xylulose 5-phosphate + Iminoglycine + Thiocarboxy-[sulfur-carrier protein] <=> 2-[(2R,5Z)-2-Carboxy-4-methylthiazol-5(2H)-ylidene]ethyl phosphate. 1-Deoxy-D-xylulose 5-phosphate + Iminoglycine + Thiocarboxy-[sulfur-carrier protein] <=> 2-[(2R,5Z)-2-Carboxy-4-methylthiazol-5(2H)-ylidene]ethyl phosphate + Sulfur-carrier protein + 2 H2O (R10247, EC 2.8.1.10). Catalysed by thiazole synthase: thiG (EC042_4358).
5. 2-[(2R,5Z)-2-Carboxy-4-methylthiazol-5(2H)-ylidene]ethyl phosphate <=> 2-(2-Carboxy-4-methylthiazol-5-yl)ethyl phosphate. Reaction R09977. No gene is listed for this step.
6. New starting compound: Aminoimidazole ribotide <=> 4-Amino-2-methyl-5-(phosphooxymethyl)pyrimidine. Aminoimidazole ribotide + S-Adenosyl-L-methionine <=> 4-Amino-2-methyl-5-(phosphooxymethyl)pyrimidine + 5'-Deoxyadenosine + L-Methionine + Formate + CO (R03472, EC 4.1.99.17). Catalysed by phosphomethylpyrimidine synthase: thiC (EC042_4361).
7. 4-Amino-2-methyl-5-(phosphooxymethyl)pyrimidine <=> 4-Amino-5-hydroxymethyl-2-methylpyrimidine diphosphate. Reaction R04509 (thiD), as in step 3 of module M00899.
8. 4-Amino-5-hydroxymethyl-2-methylpyrimidine diphosphate + 2-(2-Carboxy-4-methylthiazol-5-yl)ethyl phosphate <=> Thiamin monophosphate. 4-Amino-5-hydroxymethyl-2-methylpyrimidine diphosphate + 2-(2-Carboxy-4-methylthiazol-5-yl)ethyl phosphate <=> Thiamin monophosphate + Diphosphate + CO2 (R10712, EC 2.5.1.3). Catalysed by thiamine-phosphate pyrophosphorylase: thiE.
9. Thiamin monophosphate <=> Thiamin diphosphate. ATP + Thiamin monophosphate <=> ADP + Thiamin diphosphate (R00617, EC 2.7.4.16). Catalysed by thiamine-monophosphate kinase: thiL (EC042_0452).

[Menaquinone biosynthesis, chorismate (+ polyprenyl-PP) => menaquinol (module M00116, partly present)]
1. Chorismate <=> Isochorismate (R01717, EC 5.4.4.2). Catalysed by isochorismate synthase: entC (EC042_0631); menaquinone-specific isochorismate synthase: menF (EC042_2509).
2. Isochorismate <=> 2-Succinyl-5-enolpyruvyl-6-hydroxy-3-cyclohexene-1-carboxylate. Isochorismate + 2-Oxoglutarate <=> 2-Succinyl-5-enolpyruvyl-6-hydroxy-3-cyclohexene-1-carboxylate + CO2 (R08165, EC 2.2.1.9). Catalysed by 2-succinyl-5-enolpyruvyl-6-hydroxy-3-cyclohexene-1-carboxylate synthase: menD (EC042_2508).
3. 2-Succinyl-5-enolpyruvyl-6-hydroxy-3-cyclohexene-1-carboxylate <=> (1R,6R)-6-Hydroxy-2-succinylcyclohexa-2,4-diene-1-carboxylate. 2-Succinyl-5-enolpyruvyl-6-hydroxy-3-cyclohexene-1-carboxylate <=> (1R,6R)-6-Hydroxy-2-succinylcyclohexa-2,4-diene-1-carboxylate + Pyruvate (R08166, EC 4.2.99.20). Catalysed by 2-succinyl-6-hydroxy-2,4-cyclohexadiene-1-carboxylate synthase: EC042_2507.
4. (1R,6R)-6-Hydroxy-2-succinylcyclohexa-2,4-diene-1-carboxylate <=> 2-Succinylbenzoate. Reaction R04031. No gene is listed for this step.
5. 2-Succinylbenzoate <=> 2-Succinylbenzoyl-CoA. ATP + 2-Succinylbenzoate + CoA <=> AMP + Diphosphate + 2-Succinylbenzoyl-CoA (R04030, EC 6.2.1.26). Catalysed by o-succinylbenzoate---CoA ligase: menE (EC042_2504).
6. 2-Succinylbenzoyl-CoA <=> 1,4-Dihydroxy-2-naphthoyl-CoA. 2-Succinylbenzoyl-CoA <=> 1,4-Dihydroxy-2-naphthoyl-CoA + H2O (R07263, EC 4.1.3.36). Catalysed by naphthoate synthase: menB (EC042_2506).
7. 1,4-Dihydroxy-2-naphthoyl-CoA <=> 1,4-Dihydroxy-2-naphthoate. 1,4-Dihydroxy-2-naphthoyl-CoA + H2O <=> 1,4-Dihydroxy-2-naphthoate + CoA (R07262, EC 3.1.2.28). Catalysed by 1,4-dihydroxy-2-naphthoyl-CoA hydrolase: EC042_1853.
8. 1,4-Dihydroxy-2-naphthoate + all-trans-Polyprenyl diphosphate <=> Demethylmenaquinol. all-trans-Polyprenyl diphosphate + 1,4-Dihydroxy-2-naphthoate <=> Demethylmenaquinol + Diphosphate + CO2 (R10757, EC 2.5.1.74). Catalysed by 1,4-dihydroxy-2-naphthoate polyprenyltransferase: menA (EC042_4304).
9. Demethylmenaquinol <=> Menaquinol. Demethylmenaquinol + S-Adenosyl-L-methionine <=> Menaquinol + S-Adenosyl-L-homocysteine (R09736, EC 2.1.1.163). Catalysed by demethylmenaquinone methyltransferase / 2-methoxy-6-polyprenyl-1,4-benzoquinol methylase: ubiE.

[Cobalamin biosynthesis, cobyrinate a,c-diamide => cobalamin (module M00122, partly present)]
1. Cob(II)yrinate a,c diamide <=> Adenosyl cobyrinate a,c diamide. 2 ATP + 2 Cob(II)yrinate a,c diamide + [Reduced NADPH---hemoprotein reductase] <=> 2 Triphosphate + 2 Adenosyl cobyrinate a,c diamide + [Oxidized NADPH---hemoprotein reductase] (R12184, EC 2.5.1.17). Catalysed by cob(I)alamin adenosyltransferase: btuR (EC042_0748), btuR (EC042_1395).
2. Adenosyl cobyrinate a,c diamide <=> Adenosyl cobyrinate hexaamide. Reaction R05225. No gene is listed for this step.
3. Adenosyl cobyrinate hexaamide <=> Adenosyl cobinamide. Reaction R07302. No gene is listed for this step.
4. Adenosyl cobinamide <=> Adenosyl cobinamide phosphate. Adenosyl cobinamide + ATP <=> Adenosyl cobinamide phosphate + ADP (R05221, EC 2.7.1.156). Catalysed by adenosylcobinamide kinase / adenosylcobinamide-phosphate guanylyltransferase: cobU (EC042_2231). Alternatively: Adenosyl cobinamide + GTP <=> Adenosyl cobinamide phosphate + GDP (R06558, EC 2.7.1.156). Catalysed by adenosylcobinamide kinase / adenosylcobinamide-phosphate guanylyltransferase: cobU.
